De Novo Triacylglycerol Biosynthesis TG(22:0/22:4(7Z,10Z,13Z,16Z)/14:1(9Z)) (SMP0019898, PW020773)

Organism: Homo sapiens
Category: Metabolite Pathway / Metabolic

Description:
A triglyceride (TG, triacylglycerol, TAG, or triacylglyceride) is an ester derived from glycerol and three fatty acids. Triglycerides are the main constituents of body fat in humans and other animals, as well as vegetable fat. They are also present in the blood to enable the bidirectional transference of adipose fat and blood glucose from the liver, and are a major component of human skin oils. (Wikipedia) De novo biosynthesis of triglycerides is also known as the phosphatidic acid pathway, and it is mainly associated with the liver and adipose tissue. All membrane-localized enzymes are coloured dark green in the image. First, dihydroxyacetone phosphate (or glycerone phosphate) from glycolysis is used by the cytosolic enzyme glycerol-3-phosphate dehydrogenase [NAD(+)] to synthesize sn-glycerol 3-phosphate. Second, the mitochondrial outer membrane enzyme glycerol-3-phosphate acyltransferase esterifies an acyl-group to the sn-1 position of sn-glycerol 3-phosphate to form 1-acyl-sn-glycerol 3-phosphate (lysophosphatidic acid or LPA). The next three steps are localized to the endoplasmic reticulum membrane. The enzyme 1-acyl-sn-glycerol-3-phosphate acyltransferase converts LPA into phosphatidic acid (1,2-diacyl-sn-glycerol 3-phosphate) by esterifying an acyl-group to the sn-2 position of the glycerol backbone. Next, magnesium-dependent phosphatidate phosphatase catalyzes the conversion of phosphatidic acid into diacylglycerol. Last, the enzyme diacylglycerol O-acyltransferase synthesizes triacylglycerol from diacylglycerol and a fatty acyl-CoA.

Steps:
1. NADH + Dihydroxyacetone phosphate + Hydrogen Ion => NAD + Glycerol 3-phosphate; catalyst: Glycerol-3-phosphate dehydrogenase [NAD(+)], cytoplasmic (GPD1)
2. Docosanoyl-CoA + Glycerol 3-phosphate => Coenzyme A + LPA(22:0/0:0); catalyst: Glycerol-3-phosphate acyltransferase 1, mitochondrial (GPAM)
3. LPA(22:0/0:0) + Adrenoyl-CoA => Coenzyme A + PA(22:0/22:4(7Z,10Z,13Z,16Z)); catalyst: 1-acyl-sn-glycerol-3-phosphate acyltransferase alpha (AGPAT1)
4. Water + PA(22:0/22:4(7Z,10Z,13Z,16Z)) => DG(22:0/22:4(7Z,10Z,13Z,16Z)/0:0) + Phosphate; catalyst: Phosphatidate phosphatase LPIN1 (LPIN1)
5. DG(22:0/22:4(7Z,10Z,13Z,16Z)/0:0) + Myristoleoyl-CoA => Coenzyme A + TG(22:0/22:4(7Z,10Z,13Z,16Z)/14:1(9Z)); catalyst: Diacylglycerol O-acyltransferase 1 (DGAT1)

Linked pathways:
Glycolysis via Dihydroxyacetone phosphate

Proteins:
Glycerol-3-phosphate acyltransferase 1, mitochondrial (GPAM, Q9HCL2); Glycerol-3-phosphate dehydrogenase [NAD(+)], cytoplasmic (GPD1, P21695); 1-acyl-sn-glycerol-3-phosphate acyltransferase alpha (AGPAT1, Q99943); Diacylglycerol O-acyltransferase 1 (DGAT1, O75907); Phosphatidate phosphatase LPIN1 (LPIN1, Q14693)

Metabolites:
Adrenoyl-CoA; Coenzyme A; DG(22:0/22:4(7Z,10Z,13Z,16Z)/0:0); Dihydroxyacetone phosphate; Docosanoyl-CoA; Glycerol 3-phosphate; Hydrogen Ion; LPA(22:0/0:0); Myristoleoyl-CoA; NAD; NADH; PA(22:0/22:4(7Z,10Z,13Z,16Z)); Phosphate; TG(22:0/22:4(7Z,10Z,13Z,16Z)/14:1(9Z)); Water

References:
PMID 18238778, PMID 21873652, PMID 16214399, PMID 8944226, PMID 24549054, PMID 7772607, PMID 14702039, PMID 17974005